One subsystem of Path2Models BMID000000141230, a genome-scale metabolic model of Spirosoma linguale (strain ATCC 33905 / DSM 74 / LMG 10896): 4 reactions and 13 genes.
The model assigns no subsystems; reactions are grouped by the KEGG pathway of their KEGG reaction, so a group may be only a fragment of its pathway. Arrows are two-way because the pipeline did not curate directions.

reaction | equation | compartment | EC | gene rule | PMID
(3S)-3-hydroxyacyl-CoA hydro-lyase | H2O + 2,3-didehydroadipoyl-CoA ⇌ 3-hydroxyadipyl-CoA | intracellular | 4.2.1.17 | Slin_1507 or Slin_6109 | -
(S)-3-hydroxyacyl-CoA:NAD+ oxidoreductase | H(+) + NADH(2-) + 3-oxoadipyl-CoA(5-) ⇌ 3-hydroxyadipyl-CoA + NAD(+) | intracellular | 1.1.1.157, 1.1.1.35 | Slin_0070 or Slin_0612 or Slin_6109 or MetaCyc_GHKB_70_MONOMER or MetaCyc_GHKB_612_MONOMER or MetaCyc_GHKB_3987_MONOMER or MetaCyc_GHKB_4456_MONOMER or MetaCyc_GHKB_6163_MONOMER | -
6-oxohexanoate:NADP oxidoreductase | H2O + NADP(+) + 6-oxohexanoate ⇌ 2 H(+) + adipate(2-) + NADPH | intracellular | 1.2.1.4, 1.2.1.63 | Slin_1008 | -
epsilon-Caprolactone lactonohydrolase | H2O + hexano-6-lactone ⇌ H(+) + 6-hydroxyhexanoate | intracellular | 3.1.1.-, 3.1.1.17 | Slin_0076 or Slin_2519 or Slin_3203 | -

Subsystem: Caprolactam degradation